One subsystem of EMBL GEMs Gottschalkia purinilyticum DSM 1384, a genome-scale metabolic model of Gottschalkia purinilyticum DSM 1384: 4 reactions and 3 genes.
The model file names no subsystems; reactions are grouped by the subsystem or pathway that their identifiers have in BiGG, VMH, KEGG or MetaCyc, so a group may be only a fragment of its pathway.

1. Benzoate CoA ligase, EC 6.2.1.25
   ATP + CoA + 4 H+ + Benzoate -> AMP + Diphosphate + Benzoyl-CoA  (cytosol)

2. Benzoylsuccinyl-CoA thiolase
   CoA + 4 H+ + O-Succinylbenzoyl-CoA <-> Succinyl-CoA + Benzoyl-CoA  (cytosol)

3. 4-hydroxybenzoate--coenzyme A ligase, EC 6.2.1.27
   4-Hydroxybenzoate + ATP + CoA -> AMP + Diphosphate + 4 hydroxybenoyl CoA  (cytosol)

4. 4-hydroxybenzoylCoA reducatse
   6 H+ + 4 hydroxybenoyl CoA + Ferredoxin (reduced form 4:2) -> H2O + Benzoyl-CoA + Ferredoxin (oxidized form 4:2)  (cytosol)
   Genes: WP_050355723.1 and WP_050378879.1 and WP_050378881.1

Genes: WP_050355723.1, WP_050378879.1, WP_050378881.1

Subsystem: Aromatic Compound degradation